Organism: Escherichia coli DH1
Category: Metabolite Pathway / Metabolic
Propagated by homology from SMP0001035

Description
Fatty acid oxidation is also known as beta-oxidation. Fatty acids are an important energy source because they are anhydrous and can be reduced. Fatty acids are good sources of energy as they yield more energy than carbohydrates. The fatty acid oxidation pathway degrades fatty acids into acetyl-CoA under anaerobic and aerobic conditions. Enzymes of this pathway can process short and long chain fatty acids. The first step in the pathway is the conversion of acyl-CoA to enoyl-CoA. The pathway continues in a cycle, each turn removing two carbon atoms from the input acyl-CoA to produce acetyl-CoA. Each turn also produces NADH.

Pathway: Fatty Acid Oxidation (Hexanoate) (SMP0378481)